iEH410 (abhineet-agarwal/iGEM-IITB): Cofactor and Prosthetic Group Biosynthesis
Organism: an organism or community that the file does not name
8 reactions.
The model file names no subsystems; reactions are grouped by the subsystem or pathway that their identifiers have in BiGG, VMH, KEGG or MetaCyc, so a group may be only a fragment of its pathway.

1. 3.4-Dihydroxy-2-butanone-4-phosphate synthase, EC 4.1.99.12
   D-Ribulose 5-phosphate -> Formate + H+ + 3,4-dihydroxy-2-butanone 4-phosphate  (cytoplasm)

2. dihydrofolate synthase, EC 6.3.2.12, 6.3.2.17
   L-Glutamate + ATP(4-) + Dihydropteroate -> phosphate + H+ + ADP + 7,8-Dihydrofolate  (cytoplasm)

3. dihydrofolate reductase, EC 1.5.1.3
   NADPH + H+ + 7,8-Dihydrofolate <-> NADP+ + 5,6,7,8-Tetrahydrofolate  (cytoplasm)

4. gamma-glutamylcysteine synthetase, EC 6.3.2.2
   L-Glutamate + ATP(4-) + L-Cysteine -> phosphate + H+ + ADP + gamma-L-Glutamyl-L-cysteine  (cytoplasm)

5. glutathione synthetase, EC 6.3.2.3
   ATP(4-) + Glycine + gamma-L-Glutamyl-L-cysteine -> phosphate + H+ + ADP + Reduced glutathione  (cytoplasm)

6. GTP cyclohydrolase I, EC 3.5.4.16
   H2O + GTP -> Formate + H+ + 2-Amino-4-hydroxy-6-(erythro-1,2,3-trihydroxypropyl)dihydropteridine triphosphate  (cytoplasm)

7. riboflavin kinase, EC 2.7.1.26
   ATP(4-) + Riboflavin -> H+ + ADP + FMN  (cytoplasm)

8. FMN adenylyltransferase, EC 2.7.7.2
   H+ + ATP(4-) + FMN -> Diphosphate + FAD  (cytoplasm)